Cardiolipin Biosynthesis CL(a-13:0/i-12:0/a-25:0/i-13:0) (SMP0045353, PW046259)

Organism: Homo sapiens
Category: Disease

Summary
Cardiolipin (CL) is an important component of the inner mitochondrial membrane where it constitutes about 20% of the total lipid composition. It is essential for the optimal function of numerous enzymes that are involved in mitochondrial energy metabolism. (Wikipedia) Cardiolipin biosynthesis occurs mainly in the mitochondria, but there also exists an alternative synthesis route for CDP-diacylglycerol that takes place in the endoplasmic reticulum. This second route may supplement this pathway. All membrane-localized enzymes are coloured dark green in the image. First, dihydroxyacetone phosphate (or glycerone phosphate) from glycolysis is used by the cytosolic enzyme glycerol-3-phosphate dehydrogenase [NAD(+)] to synthesize sn-glycerol 3-phosphate. Second, the mitochondrial outer membrane enzyme glycerol-3-phosphate acyltransferase esterifies an acyl-group to the sn-1 position of sn-glycerol 3-phosphate to form 1-acyl-sn-glycerol 3-phosphate (lysophosphatidic acid or LPA). Third, the enzyme 1-acyl-sn-glycerol-3-phosphate acyltransferase converts LPA into phosphatidic acid (PA or 1,2-diacyl-sn-glycerol 3-phosphate) by esterifying an acyl-group to the sn-2 position of the glycerol backbone. PA is then transferred to the inner mitochondrial membrane to continue cardiolipin synthesis. Fourth, magnesium-dependent phosphatidate cytidylyltransferase catalyzes the conversion of PA into CDP-diacylglycerol. Fifth, CDP-diacylglycerol--glycerol-3-phosphate 3-phosphatidyltransferase synthesizes phosphatidylglycerophosphate (PGP). Sixth, phosphatidylglycerophosphatase and protein-tyrosine phosphatase dephosphorylates PGP to form phosphatidylglycerol (PG). Last, cardiolipin synthase catalyzes the synthesis of cardiolipin by transferring a phosphatidyl group from a second CDP-diacylglycerol to PG. It requires a divalent metal cation cofactor. Newly synthesized cardiolipins undergo remodeling, a process carried out by the enzyme tafazzin. A mutated tafazzin gene disrupts this post-synthetic remodeling and causes Barth syndrome (BTHS), an X-linked human disease (PMID: 16973164). BTHS patients seem to lack acyl specificity and consequently, many potential cardiolipin species can exist (PMID: 16226238).

Reactions
1. NADH + Dihydroxyacetone phosphate + Hydrogen Ion => NAD + Glycerol 3-phosphate; enzyme: Glycerol-3-phosphate dehydrogenase [NAD(+)], cytoplasmic (GPD1)
2. Anteisotridecanoyl-CoA + Glycerol 3-phosphate => Coenzyme A + LPA(a-13:0/0:0); enzyme: Glycerol-3-phosphate acyltransferase 1, mitochondrial (GPAM)
3. Isododecanoyl-CoA + LPA(a-13:0/0:0) => Coenzyme A + PA(a-13:0/i-12:0); enzyme: 1-acyl-sn-glycerol-3-phosphate acyltransferase epsilon (AGPAT5)
4. PA(a-13:0/i-12:0) + Cytidine triphosphate => CDP-DG(a-13:0/i-12:0) + Pyrophosphate; enzyme: Phosphatidate cytidylyltransferase 2 (CDS2); EC 2.7.7.41
5. CDP-DG(a-13:0/i-12:0) + Glycerol 3-phosphate => Cytidine monophosphate + PGP(a-13:0/i-12:0); enzyme: CDP-diacylglycerol--glycerol-3-phosphate 3-phosphatidyltransferase, mitochondrial (PGS1); EC 2.7.8.5
6. Water + PGP(a-13:0/i-12:0) => PG(a-13:0/i-12:0) + Phosphate; enzyme: Phosphatidylglycerophosphatase and protein-tyrosine phosphatase 1 (PTPMT1)
7. CDP-DG(a-25:0/i-13:0) + PG(a-13:0/i-12:0) => Cytidine monophosphate + CL(a-13:0/i-12:0/a-25:0/i-13:0); enzyme: Cardiolipin synthase (CRLS1)

Linked pathways
Glycolysis via Dihydroxyacetone phosphate

Proteins
Phosphatidate cytidylyltransferase 2 (CDS2, O95674); Cardiolipin synthase (CRLS1, Q9UJA2); CDP-diacylglycerol--glycerol-3-phosphate 3-phosphatidyltransferase, mitochondrial (PGS1, Q32NB8); Glycerol-3-phosphate acyltransferase 1, mitochondrial (GPAM, Q9HCL2); Glycerol-3-phosphate dehydrogenase [NAD(+)], cytoplasmic (GPD1, P21695); Phosphatidylglycerophosphatase and protein-tyrosine phosphatase 1 (PTPMT1, Q8WUK0); 1-acyl-sn-glycerol-3-phosphate acyltransferase epsilon (AGPAT5, Q9NUQ2)

Metabolites
Anteisotridecanoyl-CoA; CDP-DG(a-13:0/i-12:0); CDP-DG(a-25:0/i-13:0); CL(a-13:0/i-12:0/a-25:0/i-13:0); Coenzyme A; Cytidine monophosphate; Cytidine triphosphate; Dihydroxyacetone phosphate; Glycerol 3-phosphate; Hydrogen Ion; Isododecanoyl-CoA; LPA(a-13:0/0:0); NAD; NADH; PA(a-13:0/i-12:0); PG(a-13:0/i-12:0); PGP(a-13:0/i-12:0); Phosphate; Pyrophosphate; Water

References
PMID 16678169, PMID 21173190, PMID 22409430, PMID 18238778, PMID 16460752, PMID 24549054, PMID 7772607, PMID 14702039, PMID 17974005